Organism: Rattus norvegicus
Category: Metabolic
Propagated by homology from PW018761

Summary
A triglyceride (TG, triacylglycerol, TAG, or triacylglyceride) is an ester derived from glycerol and three fatty acids. Triglycerides are the main constituents of body fat in humans and other animals, as well as vegetable fat. They are also present in the blood to enable the bidirectional transference of adipose fat and blood glucose from the liver, and are a major component of human skin oils (Wikipedia). De novo biosynthesis of triglycerides is also known as the phosphatidic acid pathway, and it is mainly associated with the liver and adipose tissue. All membrane-localized enzymes are coloured dark green in the image. First, dihydroxyacetone phosphate (or glycerone phosphate) from glycolysis is used by the cytosolic enzyme glycerol-3-phosphate dehydrogenase [NAD(+)] to synthesize sn-glycerol 3-phosphate. Second, the mitochondrial outer membrane enzyme glycerol-3-phosphate acyltransferase esterifies an acyl-group to the sn-1 position of sn-glycerol 3-phosphate to form 1-acyl-sn-glycerol 3-phosphate (lysophosphatidic acid or LPA). The next three steps are localized to the endoplasmic reticulum membrane. The enzyme 1-acyl-sn-glycerol-3-phosphate acyltransferase converts LPA into phosphatidic acid (1,2-diacyl-sn-glycerol 3-phosphate) by esterifying an acyl-group to the sn-2 position of the glycerol backbone. Next, magnesium-dependent phosphatidate phosphatase catalyzes the conversion of phosphatidic acid into diacylglycerol. Last, the enzyme diacylglycerol O-acyltransferase synthesizes triacylglycerol from diacylglycerol and a fatty acyl-CoA.

Reactions and transport
1. NADH + Dihydroxyacetone phosphate + Hydrogen Ion => NAD + Glycerol 3-phosphate; catalysed by Glycerol-3-phosphate dehydrogenase [NAD(+)], cytoplasmic (Gpd1l)
2. Palmityl-CoA + Glycerol 3-phosphate => Coenzyme A + LPA(16:0/0:0); catalysed by Glycerol-3-phosphate acyltransferase 2, mitochondrial (Gpat2)
3. Transport: LPA(16:0/0:0) [Mitochondrial Outer Membrane] => LPA(16:0/0:0) [Endoplasmic Reticulum Membrane]
4. LPA(16:0/0:0) + Meadoyl-CoA => Coenzyme A + PA(16:0/20:3(5Z,8Z,11Z)); catalysed by 1-acylglycerol-3-phosphate O-acyltransferase 1
5. Water + PA(16:0/20:3(5Z,8Z,11Z)) => DG(16:0/20:3(5Z,8Z,11Z)/0:0) + Phosphate; catalysed by Lipin 2
6. DG(16:0/20:3(5Z,8Z,11Z)/0:0) + Erucoyl-CoA => Coenzyme A + TG(16:0/20:3(5Z,8Z,11Z)/22:1(13Z)); catalysed by Diacylglycerol O-acyltransferase (Dgat1)

Linked pathways
Glycolysis via Dihydroxyacetone phosphate

Proteins
Glycerol-3-phosphate dehydrogenase [NAD(+)] (Gpd1l, D3ZAP9); Glycerol-3-phosphate acyltransferase 2, mitochondrial (Gpat2, D3ZI76); 1-acylglycerol-3-phosphate O-acyltransferase 1; Lipin 2; Diacylglycerol O-acyltransferase 1 (Dgat1, Q9ERM3)

Metabolites
Coenzyme A; DG(16:0/20:3(5Z,8Z,11Z)/0:0); Dihydroxyacetone phosphate; Erucoyl-CoA; Glycerol 3-phosphate; Hydrogen Ion; LPA(16:0/0:0); Meadoyl-CoA; NAD; NADH; PA(16:0/20:3(5Z,8Z,11Z)); Palmityl-CoA; Phosphate; TG(16:0/20:3(5Z,8Z,11Z)/22:1(13Z)); Water

Pathway: De Novo Triacylglycerol Biosynthesis TG(16:0/20:3(5Z,8Z,11Z)/22:1(13Z)) (SMP0089386, PW090406)